A KEGG organism pathway
Organism: Polymorphum gilvum (Prokaryotes > Bacteria > Alphaproteobacteria > Polymorphum)
Projected from a reference pathway through KEGG orthologs, so not all of it need apply to this organism.

## Reaction sequence 1 (genes listed for only part of it)
1) Nitrate => Nitrite. Reaction R00798. No gene is listed for this step.
2) Nitrite => Nitric oxide. Nitric oxide + H2O + Ferricytochrome c <=> Nitrite + Ferrocytochrome c + H+ (R00783, EC 1.7.2.1). Catalysed by nitrite reductase (NO-forming) / hydroxylamine reductase: nirS (SL003B_0576). Alternatively: Nitric oxide + H2O + Oxidized azurin <=> Nitrite + Reduced azurin + H+ (R00785, EC 1.7.2.1). Catalysed by nitrite reductase (NO-forming) / hydroxylamine reductase: nirS.
3) Nitric oxide => Nitrous oxide. 2 Nitric oxide + 2 Ferrocytochrome c + 2 H+ <=> Nitrous oxide + 2 Ferricytochrome c + H2O (R00294, EC 1.7.2.5). Catalysed by nitric oxide reductase subunit C: norC (SL003B_0579); nitric oxide reductase subunit B: norB (SL003B_0580).
4) Nitrous oxide => Nitrogen. Nitrogen + 2 Ferricytochrome c + H2O <=> Nitrous oxide + 2 Ferrocytochrome c + 2 H+ (R02804, EC 1.7.2.4). Catalysed by nitrous-oxide reductase: nosZ (SL003B_0564).

This pathway is Nitrogen cycle - Polymorphum gilvum.
KEGG pathway pgv01310
Class: Pathway map

This map is essentially the same as map00910 Nitrogen metabolism, but an emphasis here is how chemical compounds are transformed as a biogeochemical cycle and how different microorganisms are involved in specific transformation processes represented by KEGG module M numbers. They include: nitrogen fixation of converting atmospheric nitrogen to ammonia by diazotrophs, such as Rhizobium and Klebsiella, nitrification or oxidation of ammonia to nitrite and nitrate by denitrifying bacteria, such as Nitrosospira, denitrification or reduction of nitrate ultimately to molecular nitrogen by denitrifying bacteria, such as Pseudomonas, dissimilatory nitrate reduction from nitrate to ammonia by many bacteria including Enterobacteria, and annamox or anaerobic ammonium oxidation for conversion of nitrite and ammonium ion directly to molecular nitrogen by certain Planctomycetota. In the nitrogen cycle, eukaryotes are involved only in the energy-consuming assimilatory nitrate reduction. More details of organism groups responsible for each transformation step can be viewed from Taxonomy mapping.
